Reactions with no subsystem in Komagataella phaffii GS115 (part 68 of 115)
Subsystem of modelPP_hLF (edkerk/pcSecYeastSpecies), a genome-scale metabolic model of Komagataella phaffii GS115. It holds 18092 reactions and 849 genes.

13866. PAS_chr3_0911_OG_M1_s_COPII_normal_ERGL1A_sec_Sec12p_Sar1p_Sec23p_Sec24p_Erv29p_Bet1p_Bos1p_complex Pre budding complex forming for soluble proteins
   H2O + GTP + PAS_chr3_0911_OG_M1 -> Phosphate + H+ + GDP + PAS_chr3_0911_OG_M1_COP_coated  (endoplasmic reticulum)

13867. PAS_chr3_0911_OG_M1_s_COPII_normal_ERGL1A_sec_Sec12p_Sar1p_Shl23p_Lst1p_Erv29p_Bet1p_Bos1p_complex Pre budding complex forming for soluble proteins
   H2O + GTP + PAS_chr3_0911_OG_M1 -> Phosphate + H+ + GDP + PAS_chr3_0911_OG_M1_COP_coated  (endoplasmic reticulum)

13868. PAS_chr3_0915 folding into c
   PAS_chr3_0915_peptide -> PAS_chr3_0915_folding  (cytoplasm)

13869. PAS_chr3_0915 Misfolding
   PAS_chr3_0915_folding -> PAS_chr3_0915_misfolding  (cytoplasm)

13870. PAS_chr3_0915 Misfolding
   PAS_chr3_0915_misfolding -> PAS_chr3_0915_subunit  (cytoplasm)

13871. r_PAS_chr3_0915_subunit_degradation
   390 H2O + 390 ATP + PAS_chr3_0915_subunit -> 390 H+ + 390 Phosphate + 7 L-Glutamine + 20 L-Glutamate + 390 ADP + 6 L-Methionine + 23 L-Serine + 21 L-Alanine + 17 L-Aspartate + 28 Glycine + 16 L-Asparagine + 8 L-Arginine + 6 L-Tryptophan + 9 L-Phenylalanine + 25 L-Lysine + 11 L-Tyrosine + 15 L-Threonine + 6 L-Cysteine + 27 L-Leucine + 4 L-Histidine + 19 L-Valine + 7 L-Proline + 26 L-Isoleucine  (cytoplasm)

13872. PAS_chr3_0916_Post_translation_PSTA_sec_RAC_complex
   PAS_chr3_0916_peptide -> PAS_chr3_0916_translocate_1  (cytoplasm)

13873. PAS_chr3_0916_Post_translation_PSTA_sec_Ssa1_Ydj1_Snl1_complex
   H2O + ATP + PAS_chr3_0916_translocate_1 -> H+ + Phosphate + ADP + PAS_chr3_0916_translocate_2  (cytoplasm)

13874. PAS_chr3_0916_Post_translation_PSTA_sec_SEC61SEC63C_complex
   PAS_chr3_0916_translocate_2 -> PAS_chr3_0916_translocate_3  (cytoplasm)

13875. PAS_chr3_0916_ERNG_NG_OSTC_complex ER N-glycosylation
   (Glc)3(GlcNAc)2(Man)9(PP-Dol)1 + PAS_chr3_0916 -> Dolichyl phosphate + PAS_chr3_0916_G3M9  (endoplasmic reticulum)

13876. PAS_chr3_0916_ERNG_FLI_NG_Cwh41p_complex ER Glycan trimming I
   H2O + PAS_chr3_0916_G3M9 -> D-Glucose + PAS_chr3_0916_G2M9  (endoplasmic reticulum)

13877. PAS_chr3_0916_ERNG_FLII_NG_Rot2p_complex ER Glycan trimming II
   H2O + PAS_chr3_0916_G2M9 -> D-Glucose + PAS_chr3_0916_G1M9  (endoplasmic reticulum)

13878. PAS_chr3_0916_ERNG_FLIII_NG_Rot2p_complex ER Glycan trimming III
   H2O + PAS_chr3_0916_G1M9 -> D-Glucose + PAS_chr3_0916_M9  (endoplasmic reticulum)

13879. PAS_chr3_0916_ERNG_FLIV_NG_Mns1p_complex ER demanosylation I
   H2O + PAS_chr3_0916_M9 -> D-Mannose + PAS_chr3_0916_M8  (endoplasmic reticulum)

13880. PAS_chr3_0916_M8_COPII_TransM_ERGL1B_sec_Sec12p_Sar1p_Sec23p_Sec24p_Bet1p_Bos1p_complex Pre budding complex forming for soluble proteins
   H2O + GTP + PAS_chr3_0916_M8 -> Phosphate + H+ + GDP + PAS_chr3_0916_M8_COP_coated  (endoplasmic reticulum)

13881. PAS_chr3_0916_M8_COPII_TransM_ERGL1B_sec_Sec12p_Sar1p_Shl23p_Lst1p_Bet1p_Bos1p_complex Pre budding complex forming for soluble proteins
   H2O + GTP + PAS_chr3_0916_M8 -> Phosphate + H+ + GDP + PAS_chr3_0916_M8_COP_coated  (endoplasmic reticulum)

13882. PAS chr3 0916 M9 ERAD misfold sec Kar2p complex
   8 ATP + 8 H2O + PAS_chr3_0916_M9 -> 8 ADP + 8 Phosphate + 8 H+ + PAS_chr3_0916_M9_misf  (endoplasmic reticulum)

13883. PAS chr3 0916 M9 ERAD2B
   PAS_chr3_0916_M9_misf -> PAS_chr3_0916_M9_misf_G1  (endoplasmic reticulum)

13884. PAS_chr3_0916_M9_ER demanosylation_s_ERAD3A_sec_Mns1p_complex
   H2O + PAS_chr3_0916_M9_misf_G1 -> D-Mannose + PAS_chr3_0916_M9_misf_G2  (endoplasmic reticulum)

13885. PAS_chr3_0916_M9_ERNG_FL_NG_Htm1p_Pdi1P complex ER demanosylation
   H2O + PAS_chr3_0916_M9_misf_G2 -> D-Mannose + PAS_chr3_0916_M9_misf_G3  (endoplasmic reticulum)

13886. PAS chr3 0916 M9 GPImisfoldII
   PAS_chr3_0916_M9_misf_G3 -> PAS_chr3_0916_M9_misf_G4  (endoplasmic reticulum)

13887. PAS_chr3_0916_M9_Survaliancecplx formation of misfoled protein_Yos9p_Hrd3p_Hrd1p_Usa1p_Der1p
   PAS_chr3_0916_M9_misf_G4 -> PAS_chr3_0916_M9_misf_G5  (endoplasmic reticulum)

13888. PAS chr3 0916 M9 cycle accumulation
   PAS_chr3_0916_M9_misf -> PAS_chr3_0916_M9_misf2  (endoplasmic reticulum)

13889. PAS chr3 0916 M9 cycle accumulation sec acc kar2p complex
   80 ATP + 80 H2O + PAS_chr3_0916_M9_misf2 -> 80 ADP + 80 Phosphate + 80 H+ + PAS_chr3_0916_M9_misfolding_acc  (endoplasmic reticulum)

13890. PAS_chr3_0918 folding into c
   PAS_chr3_0918_peptide -> PAS_chr3_0918_folding  (cytoplasm)

13891. PAS_chr3_0918 Misfolding
   PAS_chr3_0918_folding -> PAS_chr3_0918_misfolding  (cytoplasm)

13892. PAS_chr3_0918 Misfolding
   PAS_chr3_0918_misfolding -> PAS_chr3_0918_subunit  (cytoplasm)

13893. r_PAS_chr3_0918_subunit_degradation
   781 H2O + 781 ATP + PAS_chr3_0918_subunit -> 781 H+ + 781 Phosphate + 26 L-Glutamine + 42 L-Glutamate + 781 ADP + 15 L-Methionine + 45 L-Serine + 43 L-Alanine + 41 L-Aspartate + 36 Glycine + 22 L-Asparagine + 31 L-Arginine + 4 L-Tryptophan + 22 L-Phenylalanine + 46 L-Lysine + 18 L-Tyrosine + 30 L-Threonine + 4 L-Cysteine + 73 L-Leucine + 12 L-Histidine + 39 L-Valine + 22 L-Proline + 31 L-Isoleucine  (cytoplasm)

13894. PAS_chr3_0922_Post_translation_PSTA_sec_RAC_complex
   PAS_chr3_0922_peptide -> PAS_chr3_0922_translocate_1  (cytoplasm)

13895. PAS_chr3_0922_Post_translation_PSTA_sec_Ssa1_Ydj1_Snl1_complex
   H2O + ATP + PAS_chr3_0922_translocate_1 -> H+ + Phosphate + ADP + PAS_chr3_0922_translocate_2  (cytoplasm)

13896. PAS_chr3_0922_Post_translation_PSTA_sec_SEC61SEC63C_complex
   PAS_chr3_0922_translocate_2 -> PAS_chr3_0922_translocate_3  (cytoplasm)

13897. PAS_chr3_0922_ERNG_NG_OSTC_complex ER N-glycosylation
   (Glc)3(GlcNAc)2(Man)9(PP-Dol)1 + PAS_chr3_0922 -> Dolichyl phosphate + PAS_chr3_0922_G3M9  (endoplasmic reticulum)

13898. PAS_chr3_0922_ERNG_FLI_NG_Cwh41p_complex ER Glycan trimming I
   H2O + PAS_chr3_0922_G3M9 -> D-Glucose + PAS_chr3_0922_G2M9  (endoplasmic reticulum)

13899. PAS_chr3_0922_ERNG_FLII_NG_Rot2p_complex ER Glycan trimming II
   H2O + PAS_chr3_0922_G2M9 -> D-Glucose + PAS_chr3_0922_G1M9  (endoplasmic reticulum)

13900. PAS_chr3_0922_ERNG_FLIII_NG_Rot2p_complex ER Glycan trimming III
   H2O + PAS_chr3_0922_G1M9 -> D-Glucose + PAS_chr3_0922_M9  (endoplasmic reticulum)

13901. PAS_chr3_0922_ERNG_FLIV_NG_Mns1p_complex ER demanosylation I
   H2O + PAS_chr3_0922_M9 -> D-Mannose + PAS_chr3_0922_M8  (endoplasmic reticulum)

13902. PAS_chr3_0922_M8_COPII_TransM_ERGL1B_sec_Sec12p_Sar1p_Sec23p_Sec24p_Bet1p_Bos1p_complex Pre budding complex forming for soluble proteins
   H2O + GTP + PAS_chr3_0922_M8 -> Phosphate + H+ + GDP + PAS_chr3_0922_M8_COP_coated  (endoplasmic reticulum)

13903. PAS_chr3_0922_M8_COPII_TransM_ERGL1B_sec_Sec12p_Sar1p_Shl23p_Lst1p_Bet1p_Bos1p_complex Pre budding complex forming for soluble proteins
   H2O + GTP + PAS_chr3_0922_M8 -> Phosphate + H+ + GDP + PAS_chr3_0922_M8_COP_coated  (endoplasmic reticulum)

13904. PAS chr3 0922 M9 ERAD misfold sec Kar2p complex
   15 ATP + 15 H2O + PAS_chr3_0922_M9 -> 15 ADP + 15 Phosphate + 15 H+ + PAS_chr3_0922_M9_misf  (endoplasmic reticulum)

13905. PAS chr3 0922 M9 ERAD2B
   PAS_chr3_0922_M9_misf -> PAS_chr3_0922_M9_misf_G1  (endoplasmic reticulum)

13906. PAS_chr3_0922_M9_ER demanosylation_s_ERAD3A_sec_Mns1p_complex
   H2O + PAS_chr3_0922_M9_misf_G1 -> D-Mannose + PAS_chr3_0922_M9_misf_G2  (endoplasmic reticulum)

13907. PAS_chr3_0922_M9_ERNG_FL_NG_Htm1p_Pdi1P complex ER demanosylation
   H2O + PAS_chr3_0922_M9_misf_G2 -> D-Mannose + PAS_chr3_0922_M9_misf_G3  (endoplasmic reticulum)

13908. PAS chr3 0922 M9 GPImisfoldII
   PAS_chr3_0922_M9_misf_G3 -> PAS_chr3_0922_M9_misf_G4  (endoplasmic reticulum)

13909. PAS chr3 0922 M9 sec Ubc6p Ubc7p Hrd1p Hrd3p Der1p complex
   PAS_chr3_0922_M9_misf_G4 -> PAS_chr3_0922_M9_misf_G5  (endoplasmic reticulum)

13910. PAS chr3 0922 M9 ERADM2 sec Ubc6p Ubc7p Doa10p complex
   PAS_chr3_0922_M9_misf_G4 -> PAS_chr3_0922_M9_misf_G5  (endoplasmic reticulum)

13911. PAS chr3 0922 M9 cycle accumulation
   PAS_chr3_0922_M9_misf -> PAS_chr3_0922_M9_misf2  (endoplasmic reticulum)

13912. PAS chr3 0922 M9 cycle accumulation sec acc kar2p complex
   150 ATP + 150 H2O + PAS_chr3_0922_M9_misf2 -> 150 ADP + 150 Phosphate + 150 H+ + PAS_chr3_0922_M9_misfolding_acc  (endoplasmic reticulum)

13913. PAS_chr3_0929 signal peptide recognition
   PAS_chr3_0929_peptide -> PAS_chr3_0929_translocate_1  (cytoplasm)

13914. PAS_chr3_0929 signal peptide recognition
   PAS_chr3_0929_translocate_1 -> PAS_chr3_0929_translocate_2  (cytoplasm)

13915. Biding of PAS_chr3_0929-SRPC-SRC to the translocator SEC61C SRCPC and SRC dissociation
   2 H2O + 2 GTP + PAS_chr3_0929_translocate_2 -> H+ + 2 Phosphate + 2 GDP + PAS_chr3_0929_translocate_3  (cytoplasm)

13916. Biding of PAS_chr3_0929-SRPC-SRC to the translocator SEC61C alternative SRCPC and SRC dissociation
   2 H2O + 2 GTP + PAS_chr3_0929_translocate_2 -> H+ + 2 Phosphate + 2 GDP + PAS_chr3_0929_translocate_3  (cytoplasm)

13917. PAS_chr3_0929_ERNG_NG_OSTC_complex ER N-glycosylation
   2 (Glc)3(GlcNAc)2(Man)9(PP-Dol)1 + PAS_chr3_0929 -> 2 Dolichyl phosphate + PAS_chr3_0929_G3M9  (endoplasmic reticulum)

13918. PAS_chr3_0929_ERNG_FLI_NG_Cwh41p_complex ER Glycan trimming I
   2 H2O + PAS_chr3_0929_G3M9 -> 2 D-Glucose + PAS_chr3_0929_G2M9  (endoplasmic reticulum)

13919. PAS_chr3_0929_ERNG_FLII_NG_Rot2p_complex ER Glycan trimming II
   2 H2O + PAS_chr3_0929_G2M9 -> 2 D-Glucose + PAS_chr3_0929_G1M9  (endoplasmic reticulum)

13920. PAS_chr3_0929_ERNG_FLIII_NG_Rot2p_complex ER Glycan trimming III
   2 H2O + PAS_chr3_0929_G1M9 -> 2 D-Glucose + PAS_chr3_0929_M9  (endoplasmic reticulum)

13921. PAS_chr3_0929_ERNG_FLIV_NG_Mns1p_complex ER demanosylation I
   2 H2O + PAS_chr3_0929_M9 -> 2 D-Mannose + PAS_chr3_0929_M8  (endoplasmic reticulum)

13922. PAS_chr3_0929_M8_s_COPII_normal_ERGL1A_sec_Sec12p_Sar1p_Sec23p_Sec24p_Erv29p_Bet1p_Bos1p_complex Pre budding complex forming for soluble proteins
   H2O + GTP + PAS_chr3_0929_M8 -> Phosphate + H+ + GDP + PAS_chr3_0929_M8_COP_coated  (endoplasmic reticulum)

13923. PAS_chr3_0929_M8_s_COPII_normal_ERGL1A_sec_Sec12p_Sar1p_Shl23p_Lst1p_Erv29p_Bet1p_Bos1p_complex Pre budding complex forming for soluble proteins
   H2O + GTP + PAS_chr3_0929_M8 -> Phosphate + H+ + GDP + PAS_chr3_0929_M8_COP_coated  (endoplasmic reticulum)

13924. PAS chr3 0929 M9 ERAD misfold sec Kar2p complex
   36 ATP + 36 H2O + PAS_chr3_0929_M9 -> 36 ADP + 36 Phosphate + 36 H+ + PAS_chr3_0929_M9_misf  (endoplasmic reticulum)

13925. PAS chr3 0929 M9 ERAD2B
   PAS_chr3_0929_M9_misf -> PAS_chr3_0929_M9_misf_G1  (endoplasmic reticulum)

13926. PAS_chr3_0929_M9_ER demanosylation_s_ERAD3A_sec_Mns1p_complex
   2 H2O + PAS_chr3_0929_M9_misf_G1 -> 2 D-Mannose + PAS_chr3_0929_M9_misf_G2  (endoplasmic reticulum)

13927. PAS_chr3_0929_M9_ERNG_FL_NG_Htm1p_Pdi1P complex ER demanosylation
   2 H2O + PAS_chr3_0929_M9_misf_G2 -> 2 D-Mannose + PAS_chr3_0929_M9_misf_G3  (endoplasmic reticulum)

13928. PAS chr3 0929 M9 GPImisfoldII
   PAS_chr3_0929_M9_misf_G3 -> PAS_chr3_0929_M9_misf_G4  (endoplasmic reticulum)

13929. PAS_chr3_0929_M9_Survaliancecplx formation of misfoled protein_Yos9p_Hrd3p_Hrd1p_Usa1p_Der1p
   PAS_chr3_0929_M9_misf_G4 -> PAS_chr3_0929_M9_misf_G5  (endoplasmic reticulum)

13930. PAS chr3 0929 M9 cycle accumulation
   PAS_chr3_0929_M9_misf -> PAS_chr3_0929_M9_misf2  (endoplasmic reticulum)

13931. PAS chr3 0929 M9 cycle accumulation sec acc kar2p complex
   360 ATP + 360 H2O + PAS_chr3_0929_M9_misf2 -> 360 ADP + 360 Phosphate + 360 H+ + PAS_chr3_0929_M9_misfolding_acc  (endoplasmic reticulum)

13932. PAS_chr3_0932 folding into c
   PAS_chr3_0932_peptide -> PAS_chr3_0932_folding  (cytoplasm)

13933. PAS_chr3_0932 Misfolding
   PAS_chr3_0932_folding -> PAS_chr3_0932_misfolding  (cytoplasm)

13934. PAS_chr3_0932 Misfolding
   PAS_chr3_0932_misfolding -> PAS_chr3_0932_subunit  (cytoplasm)

13935. r_PAS_chr3_0932_subunit_degradation
   474 H2O + 474 ATP + PAS_chr3_0932_subunit -> 474 H+ + 474 Phosphate + 11 L-Glutamine + 24 L-Glutamate + 474 ADP + 5 L-Methionine + 12 L-Serine + 35 L-Alanine + 23 L-Aspartate + 31 Glycine + 18 L-Asparagine + 14 L-Arginine + 5 L-Tryptophan + 7 L-Phenylalanine + 31 L-Lysine + 17 L-Tyrosine + 18 L-Threonine + 2 L-Cysteine + 32 L-Leucine + 11 L-Histidine + 35 L-Valine + 14 L-Proline + 21 L-Isoleucine  (cytoplasm)

13936. PAS_chr3_0936 folding into c
   PAS_chr3_0936_peptide -> PAS_chr3_0936_folding  (cytoplasm)

13937. PAS_chr3_0936 Misfolding
   PAS_chr3_0936_folding -> PAS_chr3_0936_misfolding  (cytoplasm)

13938. PAS_chr3_0936 Misfolding
   PAS_chr3_0936_misfolding -> PAS_chr3_0936_subunit  (cytoplasm)

13939. r_PAS_chr3_0936_subunit_degradation
   477 H2O + 477 ATP + PAS_chr3_0936_subunit -> 477 H+ + 477 Phosphate + 11 L-Glutamine + 24 L-Glutamate + 477 ADP + 7 L-Methionine + 22 L-Serine + 24 L-Alanine + 27 L-Aspartate + 33 Glycine + 16 L-Asparagine + 23 L-Arginine + 3 L-Tryptophan + 10 L-Phenylalanine + 23 L-Lysine + 6 L-Tyrosine + 18 L-Threonine + 6 L-Cysteine + 34 L-Leucine + 12 L-Histidine + 23 L-Valine + 17 L-Proline + 29 L-Isoleucine  (cytoplasm)

13940. PAS_chr3_0939_Post_translation_PSTA_sec_RAC_complex
   PAS_chr3_0939_peptide -> PAS_chr3_0939_translocate_1  (cytoplasm)

13941. PAS_chr3_0939_Post_translation_PSTA_sec_Ssa1_Ydj1_Snl1_complex
   H2O + ATP + PAS_chr3_0939_translocate_1 -> H+ + Phosphate + ADP + PAS_chr3_0939_translocate_2  (cytoplasm)

13942. PAS_chr3_0939_Post_translation_PSTA_sec_SEC61SEC63C_complex
   PAS_chr3_0939_translocate_2 -> PAS_chr3_0939_translocate_3  (cytoplasm)

13943. PAS_chr3_0943 folding into c
   PAS_chr3_0943_peptide -> PAS_chr3_0943_folding  (cytoplasm)

13944. PAS_chr3_0943 Misfolding
   PAS_chr3_0943_folding -> PAS_chr3_0943_misfolding  (cytoplasm)

13945. PAS_chr3_0943 Misfolding
   PAS_chr3_0943_misfolding -> PAS_chr3_0943_subunit  (cytoplasm)

13946. r_PAS_chr3_0943_subunit_degradation
   422 H2O + 422 ATP + PAS_chr3_0943_subunit -> 422 H+ + 422 Phosphate + 13 L-Glutamine + 24 L-Glutamate + 422 ADP + 7 L-Methionine + 21 L-Serine + 19 L-Alanine + 24 L-Aspartate + 24 Glycine + 12 L-Asparagine + 23 L-Arginine + 8 L-Tryptophan + 18 L-Phenylalanine + 16 L-Lysine + 9 L-Tyrosine + 15 L-Threonine + 3 L-Cysteine + 28 L-Leucine + 13 L-Histidine + 15 L-Valine + 18 L-Proline + 16 L-Isoleucine  (cytoplasm)

13947. PAS_chr3_0944 signal peptide recognition
   PAS_chr3_0944_peptide -> PAS_chr3_0944_translocate_1  (cytoplasm)

13948. PAS_chr3_0944 signal peptide recognition
   PAS_chr3_0944_translocate_1 -> PAS_chr3_0944_translocate_2  (cytoplasm)

13949. Biding of PAS_chr3_0944-SRPC-SRC to the translocator SEC61C SRCPC and SRC dissociation
   2 H2O + 2 GTP + PAS_chr3_0944_translocate_2 -> H+ + 2 Phosphate + 2 GDP + PAS_chr3_0944_translocate_3  (cytoplasm)

13950. Biding of PAS_chr3_0944-SRPC-SRC to the translocator SEC61C alternative SRCPC and SRC dissociation
   2 H2O + 2 GTP + PAS_chr3_0944_translocate_2 -> H+ + 2 Phosphate + 2 GDP + PAS_chr3_0944_translocate_3  (cytoplasm)

13951. PAS_chr3_0944_OG_EROG_Pmt2p_Pmt5p_Pmt1p_Pmt6p_Pmt4p_complex ER O-glycosylation
   Dolichyl phosphate D-mannose + PAS_chr3_0944 -> Dolichyl phosphate + PAS_chr3_0944_OG_M1  (endoplasmic reticulum)

13952. PAS chr3 0944 OG M1 ERAD misfold sec Kar2p complex
   5 ATP + 5 H2O + PAS_chr3_0944_OG_M1 -> 5 ADP + 5 Phosphate + 5 H+ + PAS_chr3_0944_OG_M1_misf  (endoplasmic reticulum)

13953. PAS chr3 0944 OG M1 ERAD2B
   PAS_chr3_0944_OG_M1_misf -> PAS_chr3_0944_OG_M1_misf_G1  (endoplasmic reticulum)

13954. PAS_chr3_0944_OG_M1_ER no real function3
   PAS_chr3_0944_OG_M1_misf_G1 -> PAS_chr3_0944_OG_M1_misf_G2  (endoplasmic reticulum)

13955. PAS_chr3_0944_OG_M1_ER no real function4
   PAS_chr3_0944_OG_M1_misf_G2 -> PAS_chr3_0944_OG_M1_misf_G3  (endoplasmic reticulum)

13956. PAS chr3 0944 OG M1 GPImisfoldII
   PAS_chr3_0944_OG_M1_misf_G3 -> PAS_chr3_0944_OG_M1_misf_G4  (endoplasmic reticulum)

13957. PAS chr3 0944 OG M1 sec Ubc6p Ubc7p Hrd1p Hrd3p Der1p complex
   PAS_chr3_0944_OG_M1_misf_G4 -> PAS_chr3_0944_OG_M1_misf_G5  (endoplasmic reticulum)

13958. PAS chr3 0944 OG M1 ERADM2 sec Ubc6p Ubc7p Doa10p complex
   PAS_chr3_0944_OG_M1_misf_G4 -> PAS_chr3_0944_OG_M1_misf_G5  (endoplasmic reticulum)

13959. PAS chr3 0944 OG M1 cycle accumulation
   PAS_chr3_0944_OG_M1_misf -> PAS_chr3_0944_OG_M1_misf2  (endoplasmic reticulum)

13960. PAS chr3 0944 OG M1 cycle accumulation sec acc kar2p complex
   50 ATP + 50 H2O + PAS_chr3_0944_OG_M1_misf2 -> 50 ADP + 50 Phosphate + 50 H+ + PAS_chr3_0944_OG_M1_misfolding_acc  (endoplasmic reticulum)

13961. PAS_chr3_0944_OG_M1_COPII_TransM_ERGL1B_sec_Sec12p_Sar1p_Sec23p_Sec24p_Bet1p_Bos1p_complex Pre budding complex forming for soluble proteins
   H2O + GTP + PAS_chr3_0944_OG_M1 -> Phosphate + H+ + GDP + PAS_chr3_0944_OG_M1_COP_coated  (endoplasmic reticulum)

13962. PAS_chr3_0944_OG_M1_COPII_TransM_ERGL1B_sec_Sec12p_Sar1p_Shl23p_Lst1p_Bet1p_Bos1p_complex Pre budding complex forming for soluble proteins
   H2O + GTP + PAS_chr3_0944_OG_M1 -> Phosphate + H+ + GDP + PAS_chr3_0944_OG_M1_COP_coated  (endoplasmic reticulum)

13963. PAS_chr3_0949 folding into c
   PAS_chr3_0949_peptide -> PAS_chr3_0949_folding  (cytoplasm)

13964. PAS_chr3_0949 Misfolding
   PAS_chr3_0949_folding -> PAS_chr3_0949_misfolding  (cytoplasm)

13965. PAS_chr3_0949 Misfolding
   PAS_chr3_0949_misfolding -> PAS_chr3_0949_subunit  (cytoplasm)

13966. r_PAS_chr3_0949_subunit_degradation
   764 H2O + 764 ATP + PAS_chr3_0949_subunit -> 764 H+ + 764 Phosphate + 25 L-Glutamine + 55 L-Glutamate + 764 ADP + 20 L-Methionine + 15 L-Serine + 41 L-Alanine + 42 L-Aspartate + 36 Glycine + 21 L-Asparagine + 38 L-Arginine + 2 L-Tryptophan + 30 L-Phenylalanine + 44 L-Lysine + 20 L-Tyrosine + 39 L-Threonine + 7 L-Cysteine + 52 L-Leucine + 14 L-Histidine + 25 L-Valine + 31 L-Proline + 32 L-Isoleucine  (cytoplasm)

13967. PAS_chr3_0951 folding into c
   PAS_chr3_0951_peptide -> PAS_chr3_0951_folding  (cytoplasm)

13968. PAS_chr3_0951 Misfolding
   PAS_chr3_0951_folding -> PAS_chr3_0951_misfolding  (cytoplasm)

13969. PAS_chr3_0951 Misfolding
   PAS_chr3_0951_misfolding -> PAS_chr3_0951_subunit  (cytoplasm)

13970. r_PAS_chr3_0951_subunit_degradation
   322 H2O + 322 ATP + PAS_chr3_0951_subunit -> 322 H+ + 322 Phosphate + 11 L-Glutamine + 16 L-Glutamate + 322 ADP + 3 L-Methionine + 13 L-Serine + 23 L-Alanine + 16 L-Aspartate + 18 Glycine + 14 L-Asparagine + 9 L-Arginine + 2 L-Tryptophan + 10 L-Phenylalanine + 20 L-Lysine + 6 L-Tyrosine + 13 L-Threonine + L-Cysteine + 17 L-Leucine + 3 L-Histidine + 29 L-Valine + 8 L-Proline + 17 L-Isoleucine  (cytoplasm)

13971. PAS_chr3_0954 folding into c
   PAS_chr3_0954_peptide -> PAS_chr3_0954_folding  (cytoplasm)

13972. PAS_chr3_0954 Misfolding
   PAS_chr3_0954_folding -> PAS_chr3_0954_misfolding  (cytoplasm)

13973. PAS_chr3_0954 Misfolding
   PAS_chr3_0954_misfolding -> PAS_chr3_0954_subunit  (cytoplasm)

13974. r_PAS_chr3_0954_subunit_degradation
   469 H2O + 469 ATP + PAS_chr3_0954_subunit -> 469 H+ + 469 Phosphate + 19 L-Glutamine + 24 L-Glutamate + 469 ADP + 12 L-Methionine + 17 L-Serine + 21 L-Alanine + 22 L-Aspartate + 31 Glycine + 8 L-Asparagine + 18 L-Arginine + 8 L-Tryptophan + 21 L-Phenylalanine + 25 L-Lysine + 9 L-Tyrosine + 14 L-Threonine + 4 L-Cysteine + 35 L-Leucine + 7 L-Histidine + 21 L-Valine + 20 L-Proline + 26 L-Isoleucine  (cytoplasm)

13975. PAS_chr3_0957_Post_translation_PSTA_sec_RAC_complex
   PAS_chr3_0957_peptide -> PAS_chr3_0957_translocate_1  (cytoplasm)

13976. PAS_chr3_0957_Post_translation_PSTA_sec_Ssa1_Ydj1_Snl1_complex
   H2O + ATP + PAS_chr3_0957_translocate_1 -> H+ + Phosphate + ADP + PAS_chr3_0957_translocate_2  (cytoplasm)

13977. PAS_chr3_0957_Post_translation_PSTA_sec_SEC61SEC63C_complex
   PAS_chr3_0957_translocate_2 -> PAS_chr3_0957_translocate_3  (cytoplasm)

13978. PAS_chr3_0962 folding into c
   PAS_chr3_0962_peptide -> PAS_chr3_0962_folding  (cytoplasm)

13979. PAS_chr3_0962 Misfolding
   PAS_chr3_0962_folding -> PAS_chr3_0962_misfolding  (cytoplasm)

13980. PAS_chr3_0962 Misfolding
   PAS_chr3_0962_misfolding -> PAS_chr3_0962_subunit  (cytoplasm)

13981. r_PAS_chr3_0962_subunit_degradation
   631 H2O + 631 ATP + PAS_chr3_0962_subunit -> 631 H+ + 631 Phosphate + 20 L-Glutamine + 35 L-Glutamate + 631 ADP + 11 L-Methionine + 33 L-Serine + 34 L-Alanine + 26 L-Aspartate + 35 Glycine + 18 L-Asparagine + 17 L-Arginine + 4 L-Tryptophan + 16 L-Phenylalanine + 35 L-Lysine + 15 L-Tyrosine + 28 L-Threonine + 4 L-Cysteine + 44 L-Leucine + 12 L-Histidine + 36 L-Valine + 20 L-Proline + 44 L-Isoleucine  (cytoplasm)

13982. PAS_chr3_0965 folding into c
   PAS_chr3_0965_peptide -> PAS_chr3_0965_folding  (cytoplasm)

13983. PAS_chr3_0965 Misfolding
   PAS_chr3_0965_folding -> PAS_chr3_0965_misfolding  (cytoplasm)

13984. PAS_chr3_0965 Misfolding
   PAS_chr3_0965_misfolding -> PAS_chr3_0965_subunit  (cytoplasm)

13985. r_PAS_chr3_0965_subunit_degradation
   722 H2O + 722 ATP + PAS_chr3_0965_subunit -> 722 H+ + 722 Phosphate + 13 L-Glutamine + 35 L-Glutamate + 722 ADP + 10 L-Methionine + 45 L-Serine + 29 L-Alanine + 36 L-Aspartate + 29 Glycine + 35 L-Asparagine + 21 L-Arginine + 7 L-Tryptophan + 23 L-Phenylalanine + 38 L-Lysine + 20 L-Tyrosine + 32 L-Threonine + 9 L-Cysteine + 61 L-Leucine + 17 L-Histidine + 35 L-Valine + 23 L-Proline + 39 L-Isoleucine  (cytoplasm)

13986. PAS_chr3_0987 folding into c
   PAS_chr3_0987_peptide -> PAS_chr3_0987_folding  (cytoplasm)

13987. PAS_chr3_0987 Misfolding
   PAS_chr3_0987_folding -> PAS_chr3_0987_misfolding  (cytoplasm)

13988. PAS_chr3_0987 Misfolding
   PAS_chr3_0987_misfolding -> PAS_chr3_0987_subunit  (cytoplasm)

13989. r_PAS_chr3_0987_subunit_degradation
   646 H2O + 646 ATP + PAS_chr3_0987_subunit -> 646 H+ + 646 Phosphate + 14 L-Glutamine + 35 L-Glutamate + 646 ADP + 6 L-Methionine + 20 L-Serine + 49 L-Alanine + 25 L-Aspartate + 47 Glycine + 24 L-Asparagine + 12 L-Arginine + 6 L-Tryptophan + 25 L-Phenylalanine + 38 L-Lysine + 16 L-Tyrosine + 31 L-Threonine + 9 L-Cysteine + 40 L-Leucine + 8 L-Histidine + 39 L-Valine + 21 L-Proline + 33 L-Isoleucine  (cytoplasm)

13990. PAS_chr3_0996 folding into c
   PAS_chr3_0996_peptide -> PAS_chr3_0996_folding  (cytoplasm)

13991. PAS_chr3_0996 Misfolding
   PAS_chr3_0996_folding -> PAS_chr3_0996_misfolding  (cytoplasm)

13992. PAS_chr3_0996 Misfolding
   PAS_chr3_0996_misfolding -> PAS_chr3_0996_subunit  (cytoplasm)

13993. r_PAS_chr3_0996_subunit_degradation
   387 H2O + 387 ATP + PAS_chr3_0996_subunit -> 387 H+ + 387 Phosphate + 11 L-Glutamine + 15 L-Glutamate + 387 ADP + 12 L-Methionine + 11 L-Serine + 11 L-Alanine + 25 L-Aspartate + 22 Glycine + 9 L-Asparagine + 16 L-Arginine + 4 L-Tryptophan + 18 L-Phenylalanine + 22 L-Lysine + 12 L-Tyrosine + 18 L-Threonine + 8 L-Cysteine + 25 L-Leucine + 10 L-Histidine + 17 L-Valine + 18 L-Proline + 15 L-Isoleucine  (cytoplasm)

13994. PAS_chr3_0999_Post_translation_PSTA_sec_RAC_complex
   PAS_chr3_0999_peptide -> PAS_chr3_0999_translocate_1  (cytoplasm)

13995. PAS_chr3_0999_Post_translation_PSTA_sec_Ssa1_Ydj1_Snl1_complex
   H2O + ATP + PAS_chr3_0999_translocate_1 -> H+ + Phosphate + ADP + PAS_chr3_0999_translocate_2  (cytoplasm)

13996. PAS_chr3_0999_Post_translation_PSTA_sec_SEC61SEC63C_complex
   PAS_chr3_0999_translocate_2 -> PAS_chr3_0999_translocate_3  (cytoplasm)

13997. PAS_chr3_0999_OG_EROG_Pmt2p_Pmt5p_Pmt1p_Pmt6p_Pmt4p_complex ER O-glycosylation
   Dolichyl phosphate D-mannose + PAS_chr3_0999 -> Dolichyl phosphate + PAS_chr3_0999_OG_M1  (endoplasmic reticulum)

13998. PAS_chr3_0999_OG_M1_ERNG_NG_OSTC_complex ER N-glycosylation
   (Glc)3(GlcNAc)2(Man)9(PP-Dol)1 + PAS_chr3_0999_OG_M1 -> Dolichyl phosphate + PAS_chr3_0999_OG_M1_G3M9  (endoplasmic reticulum)

13999. PAS_chr3_0999_OG_M1_ERNG_FLI_NG_Cwh41p_complex ER Glycan trimming I
   H2O + PAS_chr3_0999_OG_M1_G3M9 -> D-Glucose + PAS_chr3_0999_OG_M1_G2M9  (endoplasmic reticulum)

14000. PAS_chr3_0999_OG_M1_ERNG_FLII_NG_Rot2p_complex ER Glycan trimming II
   H2O + PAS_chr3_0999_OG_M1_G2M9 -> D-Glucose + PAS_chr3_0999_OG_M1_G1M9  (endoplasmic reticulum)

14001. PAS_chr3_0999_OG_M1_ERNG_FLIII_NG_Rot2p_complex ER Glycan trimming III
   H2O + PAS_chr3_0999_OG_M1_G1M9 -> D-Glucose + PAS_chr3_0999_OG_M1_M9  (endoplasmic reticulum)

14002. PAS_chr3_0999_OG_M1_ERNG_FLIV_NG_Mns1p_complex ER demanosylation I
   H2O + PAS_chr3_0999_OG_M1_M9 -> D-Mannose + PAS_chr3_0999_OG_M1_M8  (endoplasmic reticulum)

14003. PAS_chr3_0999_OG_M1_M8_COPII_TransM_ERGL1B_sec_Sec12p_Sar1p_Sec23p_Sec24p_Bet1p_Bos1p_complex Pre budding complex forming for soluble proteins
   H2O + GTP + PAS_chr3_0999_OG_M1_M8 -> Phosphate + H+ + GDP + PAS_chr3_0999_OG_M1_M8_COP_coated  (endoplasmic reticulum)

14004. PAS_chr3_0999_OG_M1_M8_COPII_TransM_ERGL1B_sec_Sec12p_Sar1p_Shl23p_Lst1p_Bet1p_Bos1p_complex Pre budding complex forming for soluble proteins
   H2O + GTP + PAS_chr3_0999_OG_M1_M8 -> Phosphate + H+ + GDP + PAS_chr3_0999_OG_M1_M8_COP_coated  (endoplasmic reticulum)

14005. PAS chr3 0999 OG M1 M9 ERAD misfold sec Kar2p complex
   14 ATP + 14 H2O + PAS_chr3_0999_OG_M1_M9 -> 14 ADP + 14 Phosphate + 14 H+ + PAS_chr3_0999_OG_M1_M9_misf  (endoplasmic reticulum)

14006. PAS chr3 0999 OG M1 M9 ERAD2B
   PAS_chr3_0999_OG_M1_M9_misf -> PAS_chr3_0999_OG_M1_M9_misf_G1  (endoplasmic reticulum)

14007. PAS_chr3_0999_OG_M1_M9_ER demanosylation_s_ERAD3A_sec_Mns1p_complex
   H2O + PAS_chr3_0999_OG_M1_M9_misf_G1 -> D-Mannose + PAS_chr3_0999_OG_M1_M9_misf_G2  (endoplasmic reticulum)

14008. PAS_chr3_0999_OG_M1_M9_ERNG_FL_NG_Htm1p_Pdi1P complex ER demanosylation
   H2O + PAS_chr3_0999_OG_M1_M9_misf_G2 -> D-Mannose + PAS_chr3_0999_OG_M1_M9_misf_G3  (endoplasmic reticulum)

14009. PAS chr3 0999 OG M1 M9 GPImisfoldII
   PAS_chr3_0999_OG_M1_M9_misf_G3 -> PAS_chr3_0999_OG_M1_M9_misf_G4  (endoplasmic reticulum)

14010. PAS chr3 0999 OG M1 M9 sec Ubc6p Ubc7p Hrd1p Hrd3p Der1p complex
   PAS_chr3_0999_OG_M1_M9_misf_G4 -> PAS_chr3_0999_OG_M1_M9_misf_G5  (endoplasmic reticulum)

14011. PAS chr3 0999 OG M1 M9 ERADM2 sec Ubc6p Ubc7p Doa10p complex
   PAS_chr3_0999_OG_M1_M9_misf_G4 -> PAS_chr3_0999_OG_M1_M9_misf_G5  (endoplasmic reticulum)

14012. PAS chr3 0999 OG M1 M9 cycle accumulation
   PAS_chr3_0999_OG_M1_M9_misf -> PAS_chr3_0999_OG_M1_M9_misf2  (endoplasmic reticulum)

14013. PAS chr3 0999 OG M1 M9 cycle accumulation sec acc kar2p complex
   140 ATP + 140 H2O + PAS_chr3_0999_OG_M1_M9_misf2 -> 140 ADP + 140 Phosphate + 140 H+ + PAS_chr3_0999_OG_M1_M9_misfolding_acc  (endoplasmic reticulum)

14014. PAS_chr3_1002 folding into c
   PAS_chr3_1002_peptide -> PAS_chr3_1002_folding  (cytoplasm)

14015. PAS_chr3_1002 Misfolding
   PAS_chr3_1002_folding -> PAS_chr3_1002_misfolding  (cytoplasm)

14016. PAS_chr3_1002 Misfolding
   PAS_chr3_1002_misfolding -> PAS_chr3_1002_subunit  (cytoplasm)

14017. r_PAS_chr3_1002_subunit_degradation
   323 H2O + 323 ATP + PAS_chr3_1002_subunit -> 323 H+ + 323 Phosphate + 8 L-Glutamine + 21 L-Glutamate + 323 ADP + 4 L-Methionine + 11 L-Serine + 13 L-Alanine + 20 L-Aspartate + 12 Glycine + 15 L-Asparagine + 10 L-Arginine + 4 L-Tryptophan + 13 L-Phenylalanine + 16 L-Lysine + 11 L-Tyrosine + 8 L-Threonine + 3 L-Cysteine + 31 L-Leucine + 9 L-Histidine + 17 L-Valine + 12 L-Proline + 12 L-Isoleucine  (cytoplasm)

14018. PAS_chr3_1006 folding into c
   PAS_chr3_1006_peptide -> PAS_chr3_1006_folding  (cytoplasm)

14019. PAS_chr3_1006 Misfolding
   PAS_chr3_1006_folding -> PAS_chr3_1006_misfolding  (cytoplasm)

14020. PAS_chr3_1006 Misfolding
   PAS_chr3_1006_misfolding -> PAS_chr3_1006_subunit  (cytoplasm)

14021. r_PAS_chr3_1006_subunit_degradation
   494 H2O + 494 ATP + PAS_chr3_1006_subunit -> 494 H+ + 494 Phosphate + 12 L-Glutamine + 33 L-Glutamate + 494 ADP + 13 L-Methionine + 35 L-Serine + 23 L-Alanine + 32 L-Aspartate + 18 Glycine + 20 L-Asparagine + 9 L-Arginine + 2 L-Tryptophan + 18 L-Phenylalanine + 31 L-Lysine + 14 L-Tyrosine + 25 L-Threonine + 5 L-Cysteine + 30 L-Leucine + 5 L-Histidine + 22 L-Valine + 11 L-Proline + 23 L-Isoleucine  (cytoplasm)

14022. PAS_chr3_1007 folding into c
   PAS_chr3_1007_peptide -> PAS_chr3_1007_folding  (cytoplasm)

14023. PAS_chr3_1007 Misfolding
   PAS_chr3_1007_folding -> PAS_chr3_1007_misfolding  (cytoplasm)

14024. PAS_chr3_1007 Misfolding
   PAS_chr3_1007_misfolding -> PAS_chr3_1007_subunit  (cytoplasm)

14025. r_PAS_chr3_1007_subunit_degradation
   436 H2O + 436 ATP + PAS_chr3_1007_subunit -> 436 H+ + 436 Phosphate + 16 L-Glutamine + 26 L-Glutamate + 436 ADP + 12 L-Methionine + 20 L-Serine + 14 L-Alanine + 24 L-Aspartate + 19 Glycine + 20 L-Asparagine + 14 L-Arginine + 3 L-Tryptophan + 15 L-Phenylalanine + 24 L-Lysine + 12 L-Tyrosine + 18 L-Threonine + 2 L-Cysteine + 36 L-Leucine + 11 L-Histidine + 17 L-Valine + 10 L-Proline + 24 L-Isoleucine  (cytoplasm)

14026. PAS_chr3_1011_Post_translation_PSTA_sec_RAC_complex
   PAS_chr3_1011_peptide -> PAS_chr3_1011_translocate_1  (cytoplasm)

14027. PAS_chr3_1011_Post_translation_PSTA_sec_Ssa1_Ydj1_Snl1_complex
   H2O + ATP + PAS_chr3_1011_translocate_1 -> H+ + Phosphate + ADP + PAS_chr3_1011_translocate_2  (cytoplasm)

14028. PAS_chr3_1011_Post_translation_PSTA_sec_SEC61SEC63C_complex
   PAS_chr3_1011_translocate_2 -> PAS_chr3_1011_translocate_3  (cytoplasm)

14029. PAS_chr3_1024 folding into c
   PAS_chr3_1024_peptide -> PAS_chr3_1024_folding  (cytoplasm)

14030. PAS_chr3_1024 Misfolding
   PAS_chr3_1024_folding -> PAS_chr3_1024_misfolding  (cytoplasm)

14031. PAS_chr3_1024 Misfolding
   PAS_chr3_1024_misfolding -> PAS_chr3_1024_subunit  (cytoplasm)

14032. r_PAS_chr3_1024_subunit_degradation
   2779 H2O + 2779 ATP + PAS_chr3_1024_subunit -> 2779 H+ + 2779 Phosphate + 68 L-Glutamine + 159 L-Glutamate + 2779 ADP + 51 L-Methionine + 134 L-Serine + 154 L-Alanine + 116 L-Aspartate + 185 Glycine + 108 L-Asparagine + 114 L-Arginine + 26 L-Tryptophan + 74 L-Phenylalanine + 133 L-Lysine + 64 L-Tyrosine + 107 L-Threonine + 41 L-Cysteine + 181 L-Leucine + 48 L-Histidine + 133 L-Valine + 101 L-Proline + 142 L-Isoleucine  (cytoplasm)

14033. PAS_chr3_1025 folding into c
   PAS_chr3_1025_peptide -> PAS_chr3_1025_folding  (cytoplasm)

14034. PAS_chr3_1025 Misfolding
   PAS_chr3_1025_folding -> PAS_chr3_1025_misfolding  (cytoplasm)

14035. PAS_chr3_1025 Misfolding
   PAS_chr3_1025_misfolding -> PAS_chr3_1025_subunit  (cytoplasm)

14036. r_PAS_chr3_1025_subunit_degradation
   598 H2O + 598 ATP + PAS_chr3_1025_subunit -> 598 H+ + 598 Phosphate + 26 L-Glutamine + 32 L-Glutamate + 598 ADP + 5 L-Methionine + 33 L-Serine + 16 L-Alanine + 28 L-Aspartate + 26 Glycine + 17 L-Asparagine + 21 L-Arginine + 7 L-Tryptophan + 23 L-Phenylalanine + 40 L-Lysine + 17 L-Tyrosine + 22 L-Threonine + 5 L-Cysteine + 54 L-Leucine + 11 L-Histidine + 36 L-Valine + 19 L-Proline + 23 L-Isoleucine  (cytoplasm)

14037. PAS_chr3_1028 folding into c
   PAS_chr3_1028_peptide -> PAS_chr3_1028_folding  (cytoplasm)

14038. PAS_chr3_1028 Misfolding
   PAS_chr3_1028_folding -> PAS_chr3_1028_misfolding  (cytoplasm)

14039. PAS_chr3_1028 Misfolding
   PAS_chr3_1028_misfolding -> PAS_chr3_1028_subunit  (cytoplasm)

14040. r_PAS_chr3_1028_subunit_degradation
   492 H2O + 492 ATP + PAS_chr3_1028_subunit -> 492 H+ + 492 Phosphate + 10 L-Glutamine + 21 L-Glutamate + 492 ADP + 7 L-Methionine + 22 L-Serine + 29 L-Alanine + 24 L-Aspartate + 45 Glycine + 10 L-Asparagine + 13 L-Arginine + 4 L-Tryptophan + 16 L-Phenylalanine + 27 L-Lysine + 8 L-Tyrosine + 25 L-Threonine + 15 L-Cysteine + 20 L-Leucine + 10 L-Histidine + 36 L-Valine + 10 L-Proline + 28 L-Isoleucine  (cytoplasm)

14041. PAS_chr3_1031 folding into c
   PAS_chr3_1031_peptide -> PAS_chr3_1031_folding  (cytoplasm)

14042. PAS_chr3_1031 Misfolding
   PAS_chr3_1031_folding -> PAS_chr3_1031_misfolding  (cytoplasm)

14043. PAS_chr3_1031 Misfolding
   PAS_chr3_1031_misfolding -> PAS_chr3_1031_subunit  (cytoplasm)

14044. r_PAS_chr3_1031_subunit_degradation
   513 H2O + 513 ATP + PAS_chr3_1031_subunit -> 513 H+ + 513 Phosphate + 11 L-Glutamine + 40 L-Glutamate + 513 ADP + 9 L-Methionine + 33 L-Serine + 23 L-Alanine + 34 L-Aspartate + 21 Glycine + 26 L-Asparagine + 18 L-Arginine + 7 L-Tryptophan + 9 L-Phenylalanine + 23 L-Lysine + 3 L-Tyrosine + 24 L-Threonine + 2 L-Cysteine + 34 L-Leucine + 13 L-Histidine + 20 L-Valine + 21 L-Proline + 25 L-Isoleucine  (cytoplasm)

14045. PAS_chr3_1033 signal peptide recognition
   PAS_chr3_1033_peptide -> PAS_chr3_1033_translocate_1  (cytoplasm)

14046. PAS_chr3_1033 signal peptide recognition
   PAS_chr3_1033_translocate_1 -> PAS_chr3_1033_translocate_2  (cytoplasm)

14047. Biding of PAS_chr3_1033-SRPC-SRC to the translocator SEC61C SRCPC and SRC dissociation
   2 H2O + 2 GTP + PAS_chr3_1033_translocate_2 -> H+ + 2 Phosphate + 2 GDP + PAS_chr3_1033_translocate_3  (cytoplasm)

14048. Biding of PAS_chr3_1033-SRPC-SRC to the translocator SEC61C alternative SRCPC and SRC dissociation
   2 H2O + 2 GTP + PAS_chr3_1033_translocate_2 -> H+ + 2 Phosphate + 2 GDP + PAS_chr3_1033_translocate_3  (cytoplasm)

14049. PAS_chr3_1033_OG_EROG_Pmt2p_Pmt5p_Pmt1p_Pmt6p_Pmt4p_complex ER O-glycosylation
   2 Dolichyl phosphate D-mannose + PAS_chr3_1033 -> 2 Dolichyl phosphate + PAS_chr3_1033_OG_M1  (endoplasmic reticulum)

14050. PAS chr3 1033 OG M1 ERAD misfold sec Kar2p complex
   9 ATP + 9 H2O + PAS_chr3_1033_OG_M1 -> 9 ADP + 9 Phosphate + 9 H+ + PAS_chr3_1033_OG_M1_misf  (endoplasmic reticulum)

14051. PAS chr3 1033 OG M1 ERAD2B
   PAS_chr3_1033_OG_M1_misf -> PAS_chr3_1033_OG_M1_misf_G1  (endoplasmic reticulum)

14052. PAS_chr3_1033_OG_M1_ER no real function3
   PAS_chr3_1033_OG_M1_misf_G1 -> PAS_chr3_1033_OG_M1_misf_G2  (endoplasmic reticulum)

14053. PAS_chr3_1033_OG_M1_ER no real function4
   PAS_chr3_1033_OG_M1_misf_G2 -> PAS_chr3_1033_OG_M1_misf_G3  (endoplasmic reticulum)

14054. PAS chr3 1033 OG M1 GPImisfoldII
   PAS_chr3_1033_OG_M1_misf_G3 -> PAS_chr3_1033_OG_M1_misf_G4  (endoplasmic reticulum)

14055. PAS_chr3_1033_OG_M1_Survaliancecplx formation of misfoled protein_Yos9p_Hrd3p_Hrd1p_Usa1p_Der1p
   PAS_chr3_1033_OG_M1_misf_G4 -> PAS_chr3_1033_OG_M1_misf_G5  (endoplasmic reticulum)

14056. PAS chr3 1033 OG M1 cycle accumulation
   PAS_chr3_1033_OG_M1_misf -> PAS_chr3_1033_OG_M1_misf2  (endoplasmic reticulum)

14057. PAS chr3 1033 OG M1 cycle accumulation sec acc kar2p complex
   90 ATP + 90 H2O + PAS_chr3_1033_OG_M1_misf2 -> 90 ADP + 90 Phosphate + 90 H+ + PAS_chr3_1033_OG_M1_misfolding_acc  (endoplasmic reticulum)

14058. PAS_chr3_1033_OG_M1_s_COPII_normal_ERGL1A_sec_Sec12p_Sar1p_Sec23p_Sec24p_Erv29p_Bet1p_Bos1p_complex Pre budding complex forming for soluble proteins
   H2O + GTP + PAS_chr3_1033_OG_M1 -> Phosphate + H+ + GDP + PAS_chr3_1033_OG_M1_COP_coated  (endoplasmic reticulum)

14059. PAS_chr3_1033_OG_M1_s_COPII_normal_ERGL1A_sec_Sec12p_Sar1p_Shl23p_Lst1p_Erv29p_Bet1p_Bos1p_complex Pre budding complex forming for soluble proteins
   H2O + GTP + PAS_chr3_1033_OG_M1 -> Phosphate + H+ + GDP + PAS_chr3_1033_OG_M1_COP_coated  (endoplasmic reticulum)

14060. PAS_chr3_1037 folding into c
   PAS_chr3_1037_peptide -> PAS_chr3_1037_folding  (cytoplasm)

14061. PAS_chr3_1037 Misfolding
   PAS_chr3_1037_folding -> PAS_chr3_1037_misfolding  (cytoplasm)

14062. PAS_chr3_1037 Misfolding
   PAS_chr3_1037_misfolding -> PAS_chr3_1037_subunit  (cytoplasm)

14063. r_PAS_chr3_1037_subunit_degradation
   209 H2O + 209 ATP + PAS_chr3_1037_subunit -> 209 H+ + 209 Phosphate + 6 L-Glutamine + 12 L-Glutamate + 209 ADP + 6 L-Methionine + 8 L-Serine + 16 L-Alanine + 8 L-Aspartate + 13 Glycine + 5 L-Asparagine + 7 L-Arginine + 2 L-Tryptophan + 5 L-Phenylalanine + 11 L-Lysine + 3 L-Tyrosine + 5 L-Threonine + 2 L-Cysteine + 15 L-Leucine + 6 L-Histidine + 13 L-Valine + 6 L-Proline + 13 L-Isoleucine  (cytoplasm)

14064. PAS_chr3_1040_Post_translation_PSTA_sec_RAC_complex
   PAS_chr3_1040_peptide -> PAS_chr3_1040_translocate_1  (cytoplasm)

14065. PAS_chr3_1040_Post_translation_PSTA_sec_Ssa1_Ydj1_Snl1_complex
   H2O + ATP + PAS_chr3_1040_translocate_1 -> H+ + Phosphate + ADP + PAS_chr3_1040_translocate_2  (cytoplasm)

14066. PAS_chr3_1040_Post_translation_PSTA_sec_SEC61SEC63C_complex
   PAS_chr3_1040_translocate_2 -> PAS_chr3_1040_translocate_3  (cytoplasm)

14067. PAS_chr3_1084 folding into c
   PAS_chr3_1084_peptide -> PAS_chr3_1084_folding  (cytoplasm)

14068. PAS_chr3_1084 Misfolding
   PAS_chr3_1084_folding -> PAS_chr3_1084_misfolding  (cytoplasm)

14069. PAS_chr3_1084 Misfolding
   PAS_chr3_1084_misfolding -> PAS_chr3_1084_subunit  (cytoplasm)

14070. r_PAS_chr3_1084_subunit_degradation
   1838 H2O + 1838 ATP + PAS_chr3_1084_subunit -> 1838 H+ + 1838 Phosphate + 53 L-Glutamine + 90 L-Glutamate + 1838 ADP + 26 L-Methionine + 118 L-Serine + 102 L-Alanine + 96 L-Aspartate + 94 Glycine + 73 L-Asparagine + 59 L-Arginine + 16 L-Tryptophan + 57 L-Phenylalanine + 85 L-Lysine + 50 L-Tyrosine + 67 L-Threonine + 9 L-Cysteine + 165 L-Leucine + 31 L-Histidine + 100 L-Valine + 56 L-Proline + 68 L-Isoleucine  (cytoplasm)

14071. PAS_chr3_1091 folding into c
   PAS_chr3_1091_peptide -> PAS_chr3_1091_folding  (cytoplasm)

14072. PAS_chr3_1091 Misfolding
   PAS_chr3_1091_folding -> PAS_chr3_1091_misfolding  (cytoplasm)

14073. PAS_chr3_1091 Misfolding
   PAS_chr3_1091_misfolding -> PAS_chr3_1091_subunit  (cytoplasm)

14074. r_PAS_chr3_1091_subunit_degradation
   761 H2O + 761 ATP + PAS_chr3_1091_subunit -> 761 H+ + 761 Phosphate + 18 L-Glutamine + 42 L-Glutamate + 761 ADP + 13 L-Methionine + 57 L-Serine + 31 L-Alanine + 32 L-Aspartate + 29 Glycine + 27 L-Asparagine + 30 L-Arginine + 3 L-Tryptophan + 23 L-Phenylalanine + 48 L-Lysine + 16 L-Tyrosine + 36 L-Threonine + 7 L-Cysteine + 47 L-Leucine + 30 L-Histidine + 32 L-Valine + 33 L-Proline + 33 L-Isoleucine  (cytoplasm)

14075. PAS_chr3_1093_Post_translation_PSTA_sec_RAC_complex
   PAS_chr3_1093_peptide -> PAS_chr3_1093_translocate_1  (cytoplasm)

14076. PAS_chr3_1093_Post_translation_PSTA_sec_Ssa1_Ydj1_Snl1_complex
   H2O + ATP + PAS_chr3_1093_translocate_1 -> H+ + Phosphate + ADP + PAS_chr3_1093_translocate_2  (cytoplasm)

14077. PAS_chr3_1093_Post_translation_PSTA_sec_SEC61SEC63C_complex
   PAS_chr3_1093_translocate_2 -> PAS_chr3_1093_translocate_3  (cytoplasm)